Starch and sucrose metabolism in Lacticaseibacillus sharpeae JCM 1186 = DSM 20505
Subsystem of Lactobacillus sharpeae JCM 1186 = DSM 20505 (Tjmoutinho/Lactobacillus), a genome-scale metabolic model of Lacticaseibacillus sharpeae JCM 1186 = DSM 20505. It holds 6 reactions and 7 genes.
The model file names no subsystems; reactions are grouped by the subsystem or pathway that their identifiers have in BiGG, VMH, KEGG or MetaCyc, so a group may be only a fragment of its pathway.

reaction | equation | compartment | EC | gene rule | PMID
alpha,alpha-Trehalose:orthophosphate beta-D-glucosyltransferase | Phosphate + TRHL <=> D-Glucose + beta-D-Glucose 1-phosphate | cytosol | 2.4.1.64 | 1291052_._5_._peg_._414 | -
Maltose:phosphate 1-beta-D-glucosyltransferase | Phosphate + Maltose <=> D-Glucose + beta-D-Glucose 1-phosphate | cytosol | 2.4.1.8 | 1291052_._5_._peg_._414 | -
Maltodextrin glucosidase (maltotriose) | H2O + Amylotriose <=> D-Glucose + Maltose | cytosol | 2.4.1.8, 3.2.1.20 | 1291052_._5_._peg_._1075 or 1291052_._5_._peg_._412 | -
maltose glucohydrolase | H2O + Maltose => 2 D-Glucose | cytosol | 3.2.1.20 | (1291052_._5_._peg_._1075 or 1291052_._5_._peg_._412) or 1291052_._5_._peg_._2039 | -
beta-D-Glucose 1-phosphate 1,6-phosphomutase | beta-D-Glucose 1-phosphate <=> beta-D-Glucose 6-phosphate | cytosol | 5.4.2.6 | (1291052_._5_._peg_._1382 or 1291052_._5_._peg_._415) or (1291052_._5_._peg_._1382 or 1291052_._5_._peg_._415) | -
3-phospho-D-glyceroyl-phosphate:alpha-D-glucose-1-phosphate 6-phosphotransferase | H+ + Glucose-1-phosphate + 1,3-Bisphospho-D-glycerate <=> 3-Phosphoglycerate + alpha-D-glucose-1,6-biphosphate | cytosol | 2.7.1.106 | 1291052_._5_._peg_._774 | -